Brevundimonas-naejangsanensis (paromita98/RECONSTRUCTION-OF-GENOME-SCALE-METABOLIC-MODEL): L-histidine biosynthesis
Organism: Brevundimonas naejangsanensis
11 reactions and 6 genes.

1. 1-(5-phospho-D-ribosyl)-ATP:diphosphate phospho-alpha-D-ribosyl-transferase (rxn00789_c0), EC 2.4.2.17
   ATP + PRPP → PPi + H+ + Phosphoribosyl-ATP  (cytosol)
   Genes: NZ_CP032707_1_1511311_1510451

2. Phosphoribosyl-ATP pyrophosphohydrolase (rxn02834_c0), EC 3.6.1.31
   H2O + Phosphoribosyl-ATP → PPi + 2 H+ + Phosphoribosyl-AMP  (cytosol)

3. 1-(5-phospho-D-ribosyl)-AMP 1,6-hydrolase (rxn02835_c0), EC 3.5.4.19
   H2O + Phosphoribosyl-AMP ⇌ phosphoribosylformiminoaicar-phosphate  (cytosol)

4. N-(5'-Phospho-D-ribosylformimino)-5-amino-1- (5''-phospho-D-ribosyl)-4-imidazolecarboxamide ketol-isomerase (rxn03175_c0), EC 5.3.1.16
   H+ + phosphoribosylformiminoaicar-phosphate ⇌ phosphoribulosylformimino-AICAR-phosphate  (cytosol)
   Genes: NZ_CP032707_1_1506782_1506066

5. Imidazole-glycerol-3-phosphate synthase (rxn03135_c0), EC 4.3.2.10
   2 H+ + L-Glutamate + D-erythro-imidazol-glycerol-phosphate + AICAR ⇌ L-Glutamine + phosphoribulosylformimino-AICAR-phosphate  (cytosol)
   Genes: NZ_CP032707_1_1506045_1505287

6. L-Histidinol-phosphate phosphohydrolase (rxn02160_c0), EC 3.1.3.15
   H2O + L-histidinol-phosphate → Phosphate + L-Histidinol  (cytosol)
   Genes: NZ_CP032707_1_944099_944842

7. L-Histidinol:NAD+ oxidoreductase (rxn00859_c0), EC 1.1.1.23
   H2O + 2 NAD + L-Histidinol → 3 H+ + 2 NADH + L-Histidine  (cytosol)
   Genes: NZ_CP032707_1_1510439_1509153

8. L-Histidinol:NAD+ oxidoreductase (rxn02159_c0), EC 1.1.1.23
   NAD + L-Histidinol ⇌ H+ + NADH + L-Histidinal  (cytosol)
   Genes: NZ_CP032707_1_1510439_1509153

9. L-Histidinal:NAD+ oxidoreductase (rxn00863_c0), EC 1.1.1.23
   H2O + NAD + L-Histidinal → 2 H+ + NADH + L-Histidine  (cytosol)
   Genes: NZ_CP032707_1_1510439_1509153

10. 5-Amino-2-oxopentanoate:2-oxoglutarate aminotransferase (rxn02320_c0), EC 2.6.1.9
   2-Oxoglutarate + L-histidinol-phosphate ⇌ L-Glutamate + imidazole acetol-phosphate  (cytosol)
   Genes: NZ_CP032707_1_1419910_1420983

11. D-erythro-1-(Imidazol-4-yl)glycerol 3-phosphate hydro-lyase (rxn02473_c0), EC 4.2.1.19
   D-erythro-imidazol-glycerol-phosphate → H2O + imidazole acetol-phosphate  (cytosol)